A KEGG organism pathway
Organism: Loxodonta africana (African savanna elephant) (Eukaryotes > Animals > Mammals > Proboscidea)
Derived from the reference map by orthology, which does not show that the pathway is active here.

## Reactions
  epsilon-Caprolactone => 6-Hydroxyhexanoic acid. epsilon-Caprolactone + H2O <=> 6-Hydroxyhexanoic acid (R03751, EC 3.1.1.17). Catalysed by gluconolactonase: RGN (100666857), 100667090.
  6-Hydroxyhexanoic acid => Adipate semialdehyde. 6-Hydroxyhexanoic acid + NADP+ <=> Adipate semialdehyde + NADPH + H+ (R05231, EC 1.1.1.2). Catalysed by alcohol dehydrogenase (NADP+): 100674073, AKR1A1 (100674353).
  1-Hydroxymethylnaphthalene => 1-Naphthaldehyde. 1-Hydroxymethylnaphthalene + NAD+ <=> 1-Naphthaldehyde + NADH + H+ (R06917, EC 1.1.1.1). Catalysed by S-(hydroxymethyl)glutathione dehydrogenase / alcohol dehydrogenase: 100670136.
  (2-Naphthyl)methanol => 2-Naphthaldehyde. (2-Naphthyl)methanol + NAD+ <=> 2-Naphthaldehyde + NADH + H+ (R06927, EC 1.1.1.1). Catalysed by S-(hydroxymethyl)glutathione dehydrogenase / alcohol dehydrogenase: 100670136.

This pathway is Degradation of aromatic compounds - Loxodonta africana (African savanna elephant).
KEGG pathway lav01220
Class: Pathway map

Microorganisms are known to be capable of degrading diverse chemical substances including man-made chemicals in the environment that are mostly aromatic compounds. This diagram illustrates combination patterns of reaction modules for biodegradation of aromatic compounds, consisting of three main types of ring dihydroxylation modules, followed by meta- or ortho-cleavage modules, together with an optional preprocessing module for converting methyl group to carboxyl group on the aromatic ring.
